Aminosugar metabolism in Cutibacterium acnes HL005PA2
Subsystem of AGORA2 Cutibacterium acnes HL005PA2, a genome-scale metabolic model of Cutibacterium acnes HL005PA2, version 2.01. It holds 17 reactions and 24 genes.

- N,N-diacetylchitobiose + H2O ⇌ 2 N-acetyl-D-glucosamine in the cytosol. Hexosaminidase (EC 3.2.1.52), encoded by HMPREF9595_RS02240 or HMPREF9595_RS03020 or HMPREF9595_RS09930 or WP_002519248.1.
- CDPglucose → CDP-4-dehydro-6-deoxy-D-glucose + H2O in the cytosol. CDPglucose 4,6-hydro-lyase (EC 4.2.1.45), encoded by HMPREF9595_RS09925 or WP_002516243.1.
- UDP-glucosamine ⇌ UDP-galactosamine in the cytosol. UDPglucosamine 4-epimerase, encoded by HMPREF9595_RS04730.
- N-Acetyl-D-glucosamine 1-phosphate + H+ + UTP → Diphosphate + UDP-N-acetyl-alpha-D-glucosamine(2-) in the cytosol. UDP-N-Acetylglucosamine Diphosphorylase (EC 2.7.7.23), encoded by 765097.3.659_5_4.peg or 765097.3.884_5_4.peg.
- UDP-N-acetyl-alpha-D-glucosamine(2-) ⇌ UDP-N-acetyl-D-mannosamine in the cytosol. UDP-N-acetylglucosamine 2-epimerase (EC 5.1.3.14), encoded by HMPREF9595_RS05140.
- UDP-N-acetyl-D-mannosamine + Undecaprenyl diphospho N-acetyl-glucosamine ⇌ N-Acetyl-beta-D-mannosaminyl-1,4-N-acetyl-D- glucosaminyldiphosphoundecaprenol + H+ + UDP in the cytosol. beta-1,4-N-acetylmannosaminyltransferase (EC 2.4.1.187), no gene assigned.
- H2O + UDP-N-acetyl-alpha-D-glucosamine(2-) ⇌ N-acetyl-D-mannosamine + H+ + UDP in the cytosol. UDP-N-acetyl-D-glucosamine 2-epimerase (Hydrolysis) (EC 3.2.1.183, 5.1.3.14, 5.1.3.7), encoded by HMPREF9595_RS05140.
- N-acetyl-D-mannosamine + H2O + Phosphoenolpyruvate → N-acetylneuraminate + phosphate in the cytosol. N-acetylneuraminate synthase (EC 2.5.1.56, 4.1.3.19), encoded by WP_002516822.1.
- N-acetyl-D-mannosamine + ATP → N-acetyl-D-mannosamine 6-phosphate(2-) + ADP + H+ in the cytosol. N-Acetyl-D-Mannosamine Kinase (EC 2.7.1.60), encoded by HMPREF9595_RS04815.
- N-acetyl-D-mannosamine 6-phosphate(2-) + H2O + Phosphoenolpyruvate → N-Acetylneuraminate 9-phosphate + phosphate in the cytosol. N-Acetylneuraminate 9-Phosphate Pyruvate-Lyase (Pyruvate-Phosphorylating) (EC 2.5.1.57), encoded by WP_002516822.1.
- N-acetyl-D-mannosamine 6-phosphate(2-) ⇌ N-acetyl-D-glucosamine 6-phosphate(2-) in the cytosol. N-acetylmannosamine 6-phosphate epimerase (EC 5.1.3.9), encoded by WP_002516270.1 or HMPREF9595_RS05855 or HMPREF9595_RS10670 or WP_002517172.1.
- N-acetyl-D-glucosamine 6-phosphate(2-) + H2O → Acetate + D-Glucosamine 6-phosphate in the cytosol. N-Acetylglucosamine-6-Phosphate Deacetylase (EC 3.5.1.25), encoded by HMPREF9595_RS06710 or WP_002516723.1.
- D-Glucosamine 6-phosphate + H2O → D-Fructose 6-phosphate + Ammonium in the cytosol. Glucosamine-6-Phosphate Deaminase (EC 3.5.99.6), encoded by WP_002513215.1 or HMPREF9595_RS06670.
- D-Fructose 6-phosphate + L-glutamine → D-Glucosamine 6-phosphate + L-glutamate in the cytosol. Glutamine-Fructose-6-Phosphate Transaminase (EC 2.6.1.16), encoded by 765097.3.2234.peg.
- N-acetyl-D-mannosamine + phosphate ⇌ N-acetyl-D-mannosamine 6-phosphate(2-) + H2O in the cytosol. N-Acetyl-D-mannosamine 6-phosphate hydrolase, encoded by WP_032497236.1.
- UDP-N-acetyl-alpha-D-glucosamine(2-) ⇌ UDP-N-acetyl-D-galactosamine(2-) in the cytosol. UDP-N-Acetylglucosamine 4-Epimerase (EC 5.1.3.7), encoded by HMPREF9595_RS04730.
- Phosphoenolpyruvate + UDP-N-acetyl-alpha-D-glucosamine(2-) ⇌ phosphate + UDP-N-acetyl-3-O-(1-carboxyvinyl)-D-glucosamine in the cytosol. UDP-N-acetylglucosamine 1-carboxyvinyltransferase (EC 2.5.1.7), encoded by HMPREF9595_RS09535 or WP_002516796.1.